AGORA2 Enterococcus faecium HF50203: Glycerophospholipid metabolism
Organism: Enterococcus faecium HF50203
112 reactions and 20 genes.

reaction | equation | compartment | EC | gene rule | PMID
AIHPDCOATA: 14-methyl-hexa-decanoyl-ACP[acyl-carrier-protein] transferase | 14-methyl-hexa-decanoyl-ACP + CoA <=> acyl carrier protein + fa12coa,Anteiso-C17:0 CoA Anteisoheptadecanoyl-CoA | cytosol | 2.3.1.180 | SS9_RS08055 or SS9_RS04715 | -
2MBCOATA: 2-methylbutanoyl-CoA[acyl-carrier-protein] transferase | 2-methylbutanoyl-CoA(4-) + acyl carrier protein <=> 2-methylbutanoyl-ACP,2-methylbutyryl-ACP + CoA | cytosol | 2.3.1.180 | SS9_RS08055 or SS9_RS04715 | -
AIPDCOATA: 12-methyl-tetra-decanoyl-ACP[acyl-carrier-protein] transferase | 12-methyl-tetra-decanoyl-ACP + CoA <=> acyl carrier protein + fa4coa,Anteiso-C15:0 CoA Anteisopentadecanoyl-CoA | cytosol | 2.3.1.180 | SS9_RS04715 or SS9_RS08055 | -
IBCOATA: 2-methylpropionyl-CoA[acyl-carrier-protein] transferase | acyl carrier protein + isobutyryl-CoA(4-) <=> 2-methylpropionyl-ACP,isobutyryl-ACP + CoA | cytosol | 2.3.1.180 | SS9_RS04715 or SS9_RS08055 | -
IHDCOATA: 14-methyl-pentadecanoyl-ACP[acyl-carrier-protein] transferase | 14-methyl-pentadecanoyl-ACP + CoA <=> acyl carrier protein + fa6coa,Iso-C16:0 CoA Isohexadecanoyl-CoA | cytosol | 2.3.1.180 | SS9_RS04715 or SS9_RS08055 | -
IHPDCOATA: 15-methyl-hexa-decanoyl-ACP[acyl-carrier-protein] transferase | 15-methyl-hexa-decanoyl-ACP + CoA <=> acyl carrier protein + fa11coa, Iso-C17:0 CoA Isoheptadecanoyl-CoA | cytosol | 2.3.1.180 | SS9_RS04715 or SS9_RS08055 | -
IPDCOATA: 13-methyl-tetra-decanoyl-ACP[acyl-carrier-protein] transferase | 13-methyl-tetra-decanoyl-ACP + CoA <=> acyl carrier protein + fa3coa,Iso-C15:0 CoA Isopentadecanoyl-CoA | cytosol | 2.3.1.180 | SS9_RS08055 or SS9_RS04715 | -
ITDCOATA: 12-methyl-tridecanoyl-ACP[acyl-carrier-protein] transferase | 12-methyl-tridecanoyl-ACP + CoA <=> acyl carrier protein + fa1coa,Iso-C14:0 CoA Isotetradecanoyl-CoA | cytosol | 2.3.1.180 | SS9_RS04715 or SS9_RS08055 | -
IVCOATA: 3-methylbutanoyl-CoA[acyl-carrier-protein] transferase | acyl carrier protein + Isovaleryl-CoA <=> 3-methylbutanoyl-ACP,isovaleryl-ACP + CoA | cytosol | 2.3.1.180 | SS9_RS08055 or SS9_RS04715 | -
PMTCOATA: hexadecanoyl-ACP[acyl-carrier-protein] transferase | CoA + Palmitoyl-ACP (n-C16:0ACP) <=> acyl carrier protein + Palmitoyl-CoA (n-C16:0CoA) | cytosol | 2.3.1.180 | SS9_RS04715 or SS9_RS08055 | -
STCOATA: stearyl-ACP[acyl-carrier-protein] transferase | CoA + Octadecanoyl-ACP (n-C18:0ACP) <=> acyl carrier protein + Stearoyl-CoA (n-C18:0CoA) | cytosol | 2.3.1.180 | SS9_RS08055 or SS9_RS04715 | -
TDCOATA: tetradecanoyl-ACP[acyl-carrier-protein] transferase | CoA + Myristoyl-ACP (n-C14:0ACP) <=> acyl carrier protein + Tetradecanoyl-CoA (n-C14:0CoA) | cytosol | 2.3.1.180 | SS9_RS04715 or SS9_RS08055 | -
ACOAAGPAT140: myristoyl-1-acylglycerol-3-phosphate O-acyltransferase | 1-tetradecanoyl-sn-glycerol 3-phosphate + Tetradecanoyl-CoA (n-C14:0CoA) => CoA + 1,2-ditetradecanoyl-sn-glycerol 3-phosphate | cytosol | 2.3.1.51 | SS9_RS05835 | -
DASYN140: CDP-diacylglycerol synthetase (n-C14:0) | CTP + H+ + 1,2-ditetradecanoyl-sn-glycerol 3-phosphate => CDP-1,2-ditetradecanoylglycerol + Diphosphate | cytosol | 2.7.7.41 | SS9_RS12275 | -
PGSA140: Phosphatidylglycerol synthase (n-C14:0) | CDP-1,2-ditetradecanoylglycerol + Glycerol 3-phosphate => CMP + H+ + Phosphatidylglycerophosphate (ditetradecanoyl, n-C14:0) | cytosol | 2.7.8.5 | SS9_RS15370 or SS9_RS04870 | -
ACOAAGPAT180: stearoyl-1-acylglycerol-3-phosphate O-acyltransferase | 1-octadecanoyl-sn-glycerol 3-phosphate + Stearoyl-CoA (n-C18:0CoA) => CoA + 1,2-dioctadecanoyl-sn-glycerol 3-phosphate | cytosol | 2.3.1.51 | SS9_RS05835 | -
DASYN180: CDP-diacylglycerol synthetase (n-C18:0) | CTP + H+ + 1,2-dioctadecanoyl-sn-glycerol 3-phosphate => CDP-1,2-dioctadecanoylglycerol + Diphosphate | cytosol | 2.7.7.41 | SS9_RS12275 | -
PGSA180: Phosphatidylglycerol synthase (n-C18:0) | CDP-1,2-dioctadecanoylglycerol + Glycerol 3-phosphate => CMP + H+ + Phosphatidylglycerophosphate (dioctadecanoyl, n-C18:0) | cytosol | 2.7.8.5 | SS9_RS15370 or SS9_RS04870 | -
PGPP180: phosphatidylglycerol phosphate phosphatase (n-C18:0) | H2O + Phosphatidylglycerophosphate (dioctadecanoyl, n-C18:0) => Phosphatidylglycerol (dioctadecanoyl, n-C18:0) + phosphate | cytosol | 3.1.3.27 | - | -
CLPNS180: stearoyl-cardiolipin synthase | 2 Phosphatidylglycerol (dioctadecanoyl, n-C18:0) <=> cardiolipin (tetraoctadecanoyl, n-C18:0) + Glycerol | cytosol | 2.7.8.- | SS9_RS09395 or SS9_RS13540 | -
CLPNS140: myristoyl-cardiolipin synthase | 2 Phosphatidylglycerol (ditetradecanoyl, n-C14:0) <=> cardiolipin (tetratetradecanoyl, n-C14:0) + Glycerol | cytosol | 2.7.8.- | SS9_RS13540 or SS9_RS09395 | -
CLPNS160: palmitoyl-cardiolipin synthase | 2 Phosphatidylglycerol (dihexadecanoyl, n-C16:0) <=> cardiolipin (tetrahexadecanoyl, n-C16:0) + Glycerol | cytosol | 2.7.8.- | SS9_RS13540 or SS9_RS09395 | -
CLPNSAI15: anteisopentadecanoyl-cardiolipin synthase | 2 Phosphatidylglycerol (12-methyl-tetradecanoyl, anteiso-C15) <=> cardiolipin (12-methyl-tetradecanoyl, anteiso-C15) + Glycerol | cytosol | 2.7.8.- | SS9_RS13540 or SS9_RS09395 | -
CLPNSAI17: anteisoheptadecanoyl-cardiolipin synthase | 2 Phosphatidylglycerol (14-methyl-hexadecanoyl, anteiso-C17) <=> cardiolipin (14-methyl-hexadecanoyl, anteiso-C17) + Glycerol | cytosol | 2.7.8.- | SS9_RS09395 or SS9_RS13540 | -
CLPNSI14: isotetradecanoyl-cardiolipin synthase | 2 Phosphatidylglycerol (12-methyltridecanoyl, iso-C14) <=> cardiolipin (12-methyl-tridecanoyl, iso-C14) + Glycerol | cytosol | 2.7.8.- | SS9_RS13540 or SS9_RS09395 | -
CLPNSI15: isopentadecanoyl-cardiolipin synthase | 2 Phosphatidylglycerol (13-methyltetradecanoyl, iso-C15) <=> cardiolipin (13-methyl-tetradecanoyl, iso-C15) + Glycerol | cytosol | 2.7.8.- | SS9_RS13540 or SS9_RS09395 | -
CLPNSI16: isohexadecanoyl-cardiolipin synthase | 2 Phosphatidylglycerol (14-methylpentadecanoyl, iso-C16) <=> cardiolipin (14-methyl-pentadecanoyl, iso-C16) + Glycerol | cytosol | 2.7.8.- | SS9_RS13540 or SS9_RS09395 | -
CLPNSI17: isoheptadecanoyl-cardiolipin synthase | 2 Phosphatidylglycerol (15-methyl-hexadecanoyl, iso-C17) <=> cardiolipin (15-methyl-hexadecanoyl, iso-C17) + Glycerol | cytosol | 2.7.8.- | SS9_RS13540 or SS9_RS09395 | -
GLYCDx: Glycerol dehydrogenase | Glycerol + NAD+ => glycerone + H+ + NADH | cytosol | 1.1.1.6 | SS9_RS06625 or SS9_RS11405 | -
GLYK: Glycerol Kinase | ATP + Glycerol => ADP + Glycerol 3-phosphate + H+ | cytosol | 2.7.1.30 | SS9_RS04850 | -
G3PAT120: glycerol-3-phosphate acyltransferase (C12:0) | Dodecanoyl-ACP (n-C12:0ACP) + Glycerol 3-phosphate => 1-acyl-sn-glycerol 3-phosphate(2-) + acyl carrier protein | cytosol | 2.3.1.15 | SS9_RS09745 and SS9_RS03755 | -
AGPAT120: 1-tetradecanoyl-sn-glycerol 3-phosphate O-acyltransferase (n-C12:0) | 1-acyl-sn-glycerol 3-phosphate(2-) + Dodecanoyl-ACP (n-C12:0ACP) => acyl carrier protein + 1,2-didodecanoyl-sn-glycerol 3-phosphate | cytosol | 2.3.1.51 | SS9_RS05835 | -
DASYN120: CDP-diacylglycerol synthetase (n-C12:0) | CTP + H+ + 1,2-didodecanoyl-sn-glycerol 3-phosphate => CDP-1,2-didodecanoylglycerol + Diphosphate | cytosol | 2.7.7.41 | SS9_RS12275 | -
PGSA120: Phosphatidylglycerol synthase (n-C12:0) | CDP-1,2-didodecanoylglycerol + Glycerol 3-phosphate => CMP + H+ + Phosphatidylglycerophosphate (didodecanoyl, n-C12:0) | cytosol | 2.7.8.5 | SS9_RS15370 or SS9_RS04870 | -
G3PAT140: glycerol-3-phosphate acyltransferase (C14:0) | Glycerol 3-phosphate + Myristoyl-ACP (n-C14:0ACP) => 1-tetradecanoyl-sn-glycerol 3-phosphate + acyl carrier protein | cytosol | 2.3.1.15 | SS9_RS09745 and SS9_RS03755 | -
AGPAT140: 1-tetradecanoyl-sn-glycerol 3-phosphate O-acyltransferase (n-C14:0) | 1-tetradecanoyl-sn-glycerol 3-phosphate + Myristoyl-ACP (n-C14:0ACP) => acyl carrier protein + 1,2-ditetradecanoyl-sn-glycerol 3-phosphate | cytosol | 2.3.1.51 | SS9_RS05835 | -
G3PAT141: glycerol-3-phosphate acyltransferase (C14:1) | Glycerol 3-phosphate + cis-tetradec-7-enoyl-[acyl-carrier protein] (n-C14:1) => 1-tetradec-7-enoyl-sn-glycerol 3-phosphate + acyl carrier protein | cytosol | 2.3.1.15 | SS9_RS09745 and SS9_RS03755 | -
AGPAT141: 1-tetradec-7-enoyl-sn-glycerol 3-phosphate O-acyltransferase (n-C14:1) | 1-tetradec-7-enoyl-sn-glycerol 3-phosphate + cis-tetradec-7-enoyl-[acyl-carrier protein] (n-C14:1) => acyl carrier protein + 1,2-ditetradec-7-enoyl-sn-glycerol 3-phosphate | cytosol | 2.3.1.51 | SS9_RS05835 | -
DASYN141: CDP-diacylglycerol synthetase (n-C14:1) | CTP + H+ + 1,2-ditetradec-7-enoyl-sn-glycerol 3-phosphate => CDP-1,2-ditetradec-7-enoylglycerol + Diphosphate | cytosol | 2.7.7.41 | SS9_RS12275 | -
PGSA141: Phosphatidylglycerol synthase (n-C14:1) | CDP-1,2-ditetradec-7-enoylglycerol + Glycerol 3-phosphate => CMP + H+ + Phosphatidylglycerophosphate (ditetradec-7-enoyl, n-C14:1) | cytosol | 2.7.8.5 | SS9_RS15370 or SS9_RS04870 | -
G3PAT160: glycerol-3-phosphate acyltransferase (C16:0) | Glycerol 3-phosphate + Palmitoyl-ACP (n-C16:0ACP) => 1-hexadecanoyl-sn-glycerol 3-phosphate + acyl carrier protein | cytosol | 2.3.1.15 | SS9_RS09745 and SS9_RS03755 | -
ACOAAGPAT160: palmitoyl-1-acylglycerol-3-phosphate O-acyltransferase | 1-hexadecanoyl-sn-glycerol 3-phosphate + Palmitoyl-CoA (n-C16:0CoA) => CoA + 1,2-dihexadecanoyl-sn-glycerol 3-phosphate | cytosol | 2.3.1.51 | SS9_RS05835 | -
DASYN160: CDP-diacylglycerol synthetase (n-C16:0) | CTP + H+ + 1,2-dihexadecanoyl-sn-glycerol 3-phosphate => CDP-1,2-dihexadecanoylglycerol + Diphosphate | cytosol | 2.7.7.41 | SS9_RS12275 | -
PGSA160: Phosphatidylglycerol synthase (n-C16:0) | CDP-1,2-dihexadecanoylglycerol + Glycerol 3-phosphate => CMP + H+ + Phosphatidylglycerophosphate (dihexadecanoyl, n-C16:0) | cytosol | 2.7.8.5 | SS9_RS15370 or SS9_RS04870 | -
AGPAT160: 1-hexadecanoyl-sn-glycerol 3-phosphate O-acyltransferase (n-C16:0) | 1-hexadecanoyl-sn-glycerol 3-phosphate + Palmitoyl-ACP (n-C16:0ACP) => acyl carrier protein + 1,2-dihexadecanoyl-sn-glycerol 3-phosphate | cytosol | 2.3.1.51 | SS9_RS05835 | -
G3PAT161: glycerol-3-phosphate acyltransferase (C16:1) | Glycerol 3-phosphate + cis-hexadec-9-enoyl-[acyl-carrier protein] (n-C16:1) => 1-hexadec-9-enoyl-sn-glycerol 3-phosphate + acyl carrier protein | cytosol | 2.3.1.15 | SS9_RS09745 and SS9_RS03755 | -
AGPAT161: 1-hexadec-7-enoyl-sn-glycerol 3-phosphate O-acyltransferase (n-C16:1) | 1-hexadec-9-enoyl-sn-glycerol 3-phosphate + cis-hexadec-9-enoyl-[acyl-carrier protein] (n-C16:1) => acyl carrier protein + 1,2-dihexadec-9-enoyl-sn-glycerol 3-phosphate | cytosol | 2.3.1.51 | SS9_RS05835 | -
DASYN161: CDP-diacylglycerol synthetase (n-C16:1) | CTP + H+ + 1,2-dihexadec-9-enoyl-sn-glycerol 3-phosphate => CDP-1,2-dihexadec-9-enoylglycerol + Diphosphate | cytosol | 2.7.7.41 | SS9_RS12275 | -
PGSA161: Phosphatidylglycerol synthase (n-C16:1) | CDP-1,2-dihexadec-9-enoylglycerol + Glycerol 3-phosphate => CMP + H+ + Phosphatidylglycerophosphate (dihexadec-9-enoyl, n-C16:1) | cytosol | 2.7.8.5 | SS9_RS04870 or SS9_RS15370 | -
G3PAT180: glycerol-3-phosphate acyltransferase (C18:0) | Glycerol 3-phosphate + Octadecanoyl-ACP (n-C18:0ACP) => 1-octadecanoyl-sn-glycerol 3-phosphate + acyl carrier protein | cytosol | 2.3.1.15 | SS9_RS09745 and SS9_RS03755 | -
AGPAT180: 1-octadecanoyl-sn-glycerol 3-phosphate O-acyltransferase (n-C18:0) | 1-octadecanoyl-sn-glycerol 3-phosphate + Octadecanoyl-ACP (n-C18:0ACP) => acyl carrier protein + 1,2-dioctadecanoyl-sn-glycerol 3-phosphate | cytosol | 2.3.1.51 | SS9_RS05835 | -
G3PAT181: glycerol-3-phosphate acyltransferase (C18:1) | Glycerol 3-phosphate + cis-octadec-11-enoyl-[acyl-carrier protein] (n-C18:1) => 1-octadec-11-enoyl-sn-glycerol 3-phosphate + acyl carrier protein | cytosol | 2.3.1.15 | SS9_RS09745 and SS9_RS03755 | -
AGPAT181: 1-octadec-7-enoyl-sn-glycerol 3-phosphate O-acyltransferase (n-C18:1) | 1-octadec-11-enoyl-sn-glycerol 3-phosphate + cis-octadec-11-enoyl-[acyl-carrier protein] (n-C18:1) => acyl carrier protein + 1,2-dioctadec-11-enoyl-sn-glycerol 3-phosphate | cytosol | 2.3.1.51 | SS9_RS05835 | -
DASYN181: CDP-diacylglycerol synthetase (n-C18:1) | CTP + H+ + 1,2-dioctadec-11-enoyl-sn-glycerol 3-phosphate => CDP-1,2-dioctadec-11-enoylglycerol + Diphosphate | cytosol | 2.7.7.41 | SS9_RS12275 | -
PGSA181: Phosphatidylglycerol synthase (n-C18:1) | CDP-1,2-dioctadec-11-enoylglycerol + Glycerol 3-phosphate => CMP + H+ + Phosphatidylglycerophosphate (dioctadec-11-enoyl, n-C18:1) | cytosol | 2.7.8.5 | SS9_RS04870 or SS9_RS15370 | -
G3PATAI15: anteisopentadecanoyl-glycerol-3-phosphate O-acyltransferase | fa4coa,Anteiso-C15:0 CoA Anteisopentadecanoyl-CoA + Glycerol 3-phosphate + H+ => 1-anteisopentadecanoyl-sn-glycerol 3-phosphate (12-methyl-tetradecanoyl, anteiso-C15) + CoA | cytosol | 2.3.1.15 | SS9_RS09745 and SS9_RS03755 | -
ACOAAGPATAI15: anteisopentadecanoyl-1-acylglycerol-3-phosphate O-acyltransferase | 1-anteisopentadecanoyl-sn-glycerol 3-phosphate (12-methyl-tetradecanoyl, anteiso-C15) + fa4coa,Anteiso-C15:0 CoA Anteisopentadecanoyl-CoA => CoA + H+ + 1,2-dianteisopentadecanoyl-sn-glycerol 3-phosphate (12-methyl-tetradecanoyl, anteiso-C15) | cytosol | 2.3.1.51 | SS9_RS05835 | -
DASYNAI15: anteisopentadecanoyl-phosphatidate cytidylyltransferase | CTP + H+ + 1,2-dianteisopentadecanoyl-sn-glycerol 3-phosphate (12-methyl-tetradecanoyl, anteiso-C15) => CDP-1,2-dianteisopentadecanoylglycerol (12-methyl-tetradecanoyl, anteiso-C15) + Diphosphate | cytosol | 2.7.7.41 | SS9_RS12275 | -
PGSAAI15: anteisopentadecanoyl-CDPdiacylglycerolsn-glycerol-3-phosphate 3-phosphatidyltransferase | CDP-1,2-dianteisopentadecanoylglycerol (12-methyl-tetradecanoyl, anteiso-C15) + Glycerol 3-phosphate => CMP + H+ + Phosphatidylglycerophosphate (12-methyl-tetradecanoyl, anteiso-C15) | cytosol | 2.7.8.5 | SS9_RS15370 or SS9_RS04870 | -
G3PATAI17: anteisoheptadecanoyl-glycerol-3-phosphate O-acyltransferase | fa12coa,Anteiso-C17:0 CoA Anteisoheptadecanoyl-CoA + Glycerol 3-phosphate => 1-anteisoheptadecanoyl-sn-glycerol 3-phosphate (14-methyl-hexadecanoyl, anteiso-C17) + CoA | cytosol | 2.3.1.15 | SS9_RS09745 and SS9_RS03755 | -
ACOAAGPATAI17: anteisoheptadecanoyl-1-acylglycerol-3-phosphate O-acyltransferase | 1-anteisoheptadecanoyl-sn-glycerol 3-phosphate (14-methyl-hexadecanoyl, anteiso-C17) + fa12coa,Anteiso-C17:0 CoA Anteisoheptadecanoyl-CoA => CoA + 1,2-dianteisoheptadecanoyl-sn-glycerol 3-phosphate (14-methyl-hexadecanoyl, anteiso-C17) | cytosol | 2.3.1.51 | SS9_RS05835 | -
DASYNAI17: anteisoheptadecanoyl-phosphatidate cytidylyltransferase | CTP + H+ + 1,2-dianteisoheptadecanoyl-sn-glycerol 3-phosphate (14-methyl-hexadecanoyl, anteiso-C17) => CDP-1,2-dianteisoheptadecanoylglycerol (14-methyl-hexadecanoyl, anteiso-C17) + Diphosphate | cytosol | 2.7.7.41 | SS9_RS12275 | -
PGSAAI17: anteisoheptadecanoyl-CDPdiacylglycerolsn-glycerol-3-phosphate 3-phosphatidyltransferase | CDP-1,2-dianteisoheptadecanoylglycerol (14-methyl-hexadecanoyl, anteiso-C17) + Glycerol 3-phosphate => CMP + H+ + Phosphatidylglycerophosphate (14-methyl-hexadecanoyl, anteiso-C17) | cytosol | 2.7.8.5 | SS9_RS04870 or SS9_RS15370 | -
PGPPAI17: anteisoheptadecanoyl-Phosphatidylglycerophosphate phosphohydrolase | H2O + Phosphatidylglycerophosphate (14-methyl-hexadecanoyl, anteiso-C17) => Phosphatidylglycerol (14-methyl-hexadecanoyl, anteiso-C17) + phosphate | cytosol | 3.1.3.27 | - | -
PSSAAI17: anteisoheptadecanoyl-CDPdiacylglycerol-serine O-phosphatidyltransferase | CDP-1,2-dianteisoheptadecanoylglycerol (14-methyl-hexadecanoyl, anteiso-C17) + L-serine => CMP + H+ + Phosphatidylserine (14-methyl-hexadecanoyl, anteiso-C17) | cytosol | 2.7.8.8 | - | -
PSDAI17: anteisoheptadecanoyl-phosphatidylserine decarboxylase | H+ + Phosphatidylserine (14-methyl-hexadecanoyl, anteiso-C17) => CO2 + Phosphatidylethanolamine (14-methyl-hexadecanoyl, anteiso-C17) | cytosol | 4.1.1.65 | - | -
PAAI17P: anteisoheptadecanoyl-phosphatidic acid phosphatase | H2O + 1,2-dianteisoheptadecanoyl-sn-glycerol 3-phosphate (14-methyl-hexadecanoyl, anteiso-C17) => 1,2-Dianteisoheptadecanoyl-sn-glycerol + phosphate | cytosol | 3.1.3.4 | - | -
AIHDUDPMG: anteisoheptadecanoyl-UDP-glucosyltransferase (monoglucosyl) | 1,2-Dianteisoheptadecanoyl-sn-glycerol + UDPglucose <=> H+ + Monoglucosyl-1,2 dianteisoheptadecanoylglycerol + UDP | cytosol | - | - | -
AIHDUPDG: anteisoheptadecanoyl-UDP-glucosyltransferase (diglucosyl) | Monoglucosyl-1,2 dianteisoheptadecanoylglycerol + UDPglucose <=> Diglucosyl-1,2 dianteisoheptadecanoylglycerol + H+ + UDP | cytosol | - | - | -
IAHDGK: anteisoheptadecanoyl-Diacylglycerol kinase | 1,2-Dianteisoheptadecanoyl-sn-glycerol + ATP => ADP + H+ + 1,2-dianteisoheptadecanoyl-sn-glycerol 3-phosphate (14-methyl-hexadecanoyl, anteiso-C17) | cytosol | 2.7.1.107 | SS9_RS13320 | -
G3PATI14: isotetradecanoyl-glycerol-3-phosphate O-acyltransferase | Glycerol 3-phosphate + H+ + fa1coa,Iso-C14:0 CoA Isotetradecanoyl-CoA => 1-isotetradecanoyl-sn-glycerol 3-phosphate (12-methyl-tridecanoyl, iso-C14) + CoA | cytosol | 2.3.1.15 | SS9_RS03755 and SS9_RS09745 | -
ACOAAGPATI14: isotetradecanoyl-1-acylglycerol-3-phosphate O-acyltransferase | 1-isotetradecanoyl-sn-glycerol 3-phosphate (12-methyl-tridecanoyl, iso-C14) + fa1coa,Iso-C14:0 CoA Isotetradecanoyl-CoA => CoA + H+ + 1,2-diisotetradecanoyl-sn-glycerol 3-phosphate (12-methyl-tridecanoyl, iso-C14) | cytosol | 2.3.1.51 | SS9_RS05835 | -
DASYNI14: isotetradecanoyl-phosphatidate cytidylyltransferase | CTP + H+ + 1,2-diisotetradecanoyl-sn-glycerol 3-phosphate (12-methyl-tridecanoyl, iso-C14) => CDP-1,2-diisotetradecanoylglycerol (12-methyl-tridecanoyl, iso-C14) + Diphosphate | cytosol | 2.7.7.41 | SS9_RS12275 | -
PGSAI14: isotetradecanoyl-CDPdiacylglycerolsn-glycerol-3-phosphate 3-phosphatidyltransferase | CDP-1,2-diisotetradecanoylglycerol (12-methyl-tridecanoyl, iso-C14) + Glycerol 3-phosphate => CMP + H+ + Phosphatidylglycerophosphate (12-methyltridecanoyl, iso-C14) | cytosol | 2.7.8.5 | SS9_RS04870 or SS9_RS15370 | -
G3PATI15: isopentadecanoyl-glycerol-3-phosphate O-acyltransferase | Glycerol 3-phosphate + H+ + fa3coa,Iso-C15:0 CoA Isopentadecanoyl-CoA => 1-isopentadecanoyl-sn-glycerol 3-phosphate (13-methyl-tetradecanoyl, iso-C15) + CoA | cytosol | 2.3.1.15 | SS9_RS03755 and SS9_RS09745 | -
ACOAAGPATI15: isopentadecanoyl-1-acylglycerol-3-phosphate O-acyltransferase | 1-isopentadecanoyl-sn-glycerol 3-phosphate (13-methyl-tetradecanoyl, iso-C15) + fa3coa,Iso-C15:0 CoA Isopentadecanoyl-CoA => CoA + H+ + 1,2-diisopentadecanoyl-sn-glycerol 3-phosphate (13-methyl-tetradecanoyl, iso-C15) | cytosol | 2.3.1.51 | SS9_RS05835 | -
DASYNI15: isopentadecanoyl-phosphatidate cytidylyltransferase | CTP + H+ + 1,2-diisopentadecanoyl-sn-glycerol 3-phosphate (13-methyl-tetradecanoyl, iso-C15) => CDP-1,2-diisopentadecanoylglycerol (13-methyl-tetradecanoyl, iso-C15) + Diphosphate | cytosol | 2.7.7.41 | SS9_RS12275 | -
PGSAI15: isopentadecanoyl-CDPdiacylglycerolsn-glycerol-3-phosphate 3-phosphatidyltransferase | CDP-1,2-diisopentadecanoylglycerol (13-methyl-tetradecanoyl, iso-C15) + Glycerol 3-phosphate => CMP + H+ + Phosphatidylglycerophosphate (13-methyltetradecanoyl, iso-C15) | cytosol | 2.7.8.5 | SS9_RS15370 or SS9_RS04870 | -
G3PATI16: isohexadecanoyl-glycerol-3-phosphate O-acyltransferase | Glycerol 3-phosphate + H+ + fa6coa,Iso-C16:0 CoA Isohexadecanoyl-CoA => 1-isohexadecanoyl-sn-glycerol 3-phosphate (14-methyl-pentadecanoyl, iso-C16) + CoA | cytosol | 2.3.1.15 | SS9_RS09745 and SS9_RS03755 | -
ACOAAGPATI16: isohexadecanoyl-1-acylglycerol-3-phosphate O-acyltransferase | 1-isohexadecanoyl-sn-glycerol 3-phosphate (14-methyl-pentadecanoyl, iso-C16) + fa6coa,Iso-C16:0 CoA Isohexadecanoyl-CoA => CoA + H+ + 1,2-diisohexadecanoyl-sn-glycerol 3-phosphate (14-methyl-pentadecanoyl, iso-C16) | cytosol | 2.3.1.51 | SS9_RS05835 | -
DASYNI16: isohexadecanoyl-phosphatidate cytidylyltransferase | CTP + H+ + 1,2-diisohexadecanoyl-sn-glycerol 3-phosphate (14-methyl-pentadecanoyl, iso-C16) => CDP-1,2-diisohexadecanoylglycerol (14-methyl-pentadecanoyl, iso-C16) + Diphosphate | cytosol | 2.7.7.41 | SS9_RS12275 | -
PGSAI16: isohexadecanoyl-CDPdiacylglycerolsn-glycerol-3-phosphate 3-phosphatidyltransferase | CDP-1,2-diisohexadecanoylglycerol (14-methyl-pentadecanoyl, iso-C16) + Glycerol 3-phosphate => CMP + H+ + Phosphatidylglycerophosphate (14-methylpentadecanoyl, iso-C16) | cytosol | 2.7.8.5 | SS9_RS04870 or SS9_RS15370 | -
G3PATI17: isoheptadecanoyl-glycerol-3-phosphate O-acyltransferase | Glycerol 3-phosphate + fa11coa, Iso-C17:0 CoA Isoheptadecanoyl-CoA => 1-isoheptadecanoyl-sn-glycerol 3-phosphate (15-methyl-hexadecanoyl, iso-C17) + CoA | cytosol | 2.3.1.15 | SS9_RS09745 and SS9_RS03755 | -
ACOAAGPATI17: isoheptadecanoyl-1-acylglycerol-3-phosphate O-acyltransferase | 1-isoheptadecanoyl-sn-glycerol 3-phosphate (15-methyl-hexadecanoyl, iso-C17) + fa11coa, Iso-C17:0 CoA Isoheptadecanoyl-CoA => CoA + 1,2-diisoheptadecanoyl-sn-glycerol 3-phosphate (15-methyl-hexadecanoyl, iso-C17) | cytosol | 2.3.1.51 | SS9_RS05835 | -
DASYNI17: isoheptadecanoyl-phosphatidate cytidylyltransferase | CTP + H+ + 1,2-diisoheptadecanoyl-sn-glycerol 3-phosphate (15-methyl-hexadecanoyl, iso-C17) => CDP-1,2-diisoheptadecanoylglycerol (15-methyl-hexadecanoyl, iso-C17) + Diphosphate | cytosol | 2.7.7.41 | SS9_RS12275 | -
PGSAI17: isoheptadecanoyl-CDPdiacylglycerolsn-glycerol-3-phosphate 3-phosphatidyltransferase | CDP-1,2-diisoheptadecanoylglycerol (15-methyl-hexadecanoyl, iso-C17) + Glycerol 3-phosphate => CMP + H+ + Phosphatidylglycerophosphate (15-methyl-hexadecanoyl, iso-C17) | cytosol | 2.7.8.5 | SS9_RS04870 or SS9_RS15370 | -
PGPPI17: isoheptadecanoyl-Phosphatidylglycerophosphate phosphohydrolase | H2O + Phosphatidylglycerophosphate (15-methyl-hexadecanoyl, iso-C17) => Phosphatidylglycerol (15-methyl-hexadecanoyl, iso-C17) + phosphate | cytosol | 3.1.3.27 | - | -
PSSAI17: isoheptadecanoyl-CDPdiacylglycerol-serine O-phosphatidyltransferase | CDP-1,2-diisoheptadecanoylglycerol (15-methyl-hexadecanoyl, iso-C17) + L-serine => CMP + H+ + Phosphatidylserine (15-methyl-hexadecanoyl, iso-C17) | cytosol | 2.7.8.8 | - | -
PSDI17: isoheptadecanoyl-phosphatidylserine decarboxylase | H+ + Phosphatidylserine (15-methyl-hexadecanoyl, iso-C17) => CO2 + Phosphatidylethanolamine (15-methyl-hexadecanoyl, iso-C17) | cytosol | 4.1.1.65 | - | -
PAI17P: isoheptadecanoyl-phosphatidic acid phosphatase | H2O + 1,2-diisoheptadecanoyl-sn-glycerol 3-phosphate (15-methyl-hexadecanoyl, iso-C17) => 1,2-Diisoheptadecanoyl-sn-glycerol + phosphate | cytosol | 3.1.3.4 | - | -
IHDGK: isoheptadecanoyl-Diacylglycerol kinase | 1,2-Diisoheptadecanoyl-sn-glycerol + ATP => ADP + H+ + 1,2-diisoheptadecanoyl-sn-glycerol 3-phosphate (15-methyl-hexadecanoyl, iso-C17) | cytosol | 2.7.1.107 | SS9_RS13320 | -
G3PCT: glycerol-3-phosphate cytidylyltransferase | CTP + Glycerol 3-phosphate + H+ => CDPglycerol + Diphosphate | cytosol | 2.7.7.39 | - | -
G3PD1: Glycerol-3-Phosphate Dehydrogenase (NAD) | Glycerol 3-phosphate + NAD+ <=> Dihydroxyacetone phosphate + H+ + NADH | cytosol | 1.1.1.94 | SS9_RS13465 or SS9_RS06830 | -
G3PD2: glycerol-3-phosphate dehydrogenase (NADP) | Glycerol 3-phosphate + NADP+ => Dihydroxyacetone phosphate + H+ + NADPH | cytosol | 1.1.1.94 | SS9_RS13465 or SS9_RS06830 | -
G3PO: glycerol 3 phosphate oxidase | Glycerol 3-phosphate + O2 => Dihydroxyacetone phosphate + Hydrogen peroxide | cytosol | 1.1.3.21 | SS9_RS04855 | -
PSSA180: Phosphatidylserine syntase (n-C18:0) | CDP-1,2-dioctadecanoylglycerol + L-serine => CMP + H+ + phosphatidylserine (dioctadecanoyl, n-C18:0) | cytosol | 2.7.8.8 | - | -
PSD180: Phosphatidylserine decarboxylase (n-C18:0) | H+ + phosphatidylserine (dioctadecanoyl, n-C18:0) => CO2 + phosphatidylethanolamine (dioctadecanoyl, n-C18:0) | cytosol | 4.1.1.65 | - | -
APAT: apolipoprotein N acyl transferase | Acetyl-CoA + H2O + 2,3,4,5-Tetrahydrodipicolinate <=> N Acetyl L 2 amino 6 oxopimelate + CoA | cytosol | 2.3.1.- | 1157483.3.2433.peg | -
DAGK120: diacylglycerol kinase (n-C12:0) | 1,2-Diacyl-sn-glycerol (didodecanoyl, n-C12:0) + ATP => ADP + H+ + 1,2-didodecanoyl-sn-glycerol 3-phosphate | cytosol | 2.7.1.107 | SS9_RS13320 | -
DAGK140: diacylglycerol kinase (n-C14:0) | 1,2-Diacyl-sn-glycerol (ditetradecanoyl, n-C14:0) + ATP => ADP + H+ + 1,2-ditetradecanoyl-sn-glycerol 3-phosphate | cytosol | 2.7.1.107 | SS9_RS13320 | -
DAGK141: diacylglycerol kinase (n-C14:1) | 1,2-Diacyl-sn-glycerol (ditetradec-7-enoyl, n-C14:1) + ATP => ADP + H+ + 1,2-ditetradec-7-enoyl-sn-glycerol 3-phosphate | cytosol | 2.7.1.107 | SS9_RS13320 | -
DAGK160: diacylglycerol kinase (n-C16:0) | 1,2-Diacyl-sn-glycerol (dihexadecanoyl, n-C16:0) + ATP => ADP + H+ + 1,2-dihexadecanoyl-sn-glycerol 3-phosphate | cytosol | 2.7.1.107 | SS9_RS13320 | -
DAGK161: diacylglycerol kinase (n-C16:1) | 1,2-Diacyl-sn-glycerol (dihexadec-9-enoyl, n-C16:1) + ATP => ADP + H+ + 1,2-dihexadec-9-enoyl-sn-glycerol 3-phosphate | cytosol | 2.7.1.107 | SS9_RS13320 | -
DAGK180: diacylglycerol kinase (n-C18:0) | 1,2-Diacyl-sn-glycerol (dioctadecanoyl, n-C18:0) + ATP => ADP + H+ + 1,2-dioctadecanoyl-sn-glycerol 3-phosphate | cytosol | 2.7.1.107 | SS9_RS13320 | -
DAGK181: diacylglycerol kinase (n-C18:1) | 1,2-Diacyl-sn-glycerol (dioctadec-11-enoyl, n-C18:1) + ATP => ADP + H+ + 1,2-dioctadec-11-enoyl-sn-glycerol 3-phosphate | cytosol | 2.7.1.107 | SS9_RS13320 | -
GPDDA1: Glycerophosphodiester Phosphodiesterase (Glycerophosphocholine) | sn-Glycero-3-phosphocholine + H2O => Choline + Glycerol 3-phosphate + H+ | cytosol | 3.1.4.2, 3.1.4.46 | SS9_RS07155 or SS9_RS12500 | -
GPDDA2: Glycerophosphodiester phosphodiesterase (Glycerophosphoethanolamine) | sn-Glycero-3-phosphoethanolamine + H2O => Ethanolamine + Glycerol 3-phosphate + H+ | cytosol | 3.1.4.46 | SS9_RS07155 or SS9_RS12500 | -
GPDDA4: Glycerophosphodiester phosphodiesterase (Glycerophosphoglycerol) | Glycerophosphoglycerol + H2O => Glycerol 3-phosphate + Glycerol + H+ | cytosol | 3.1.4.46 | SS9_RS07155 or SS9_RS12500 | -
IAPDGK: anteisopentadecanoyl-Diacylglycerol kinase | 1,2-Dianteisopentadecanoyl-sn-glycerol + ATP => ADP + H+ + 1,2-dianteisopentadecanoyl-sn-glycerol 3-phosphate (12-methyl-tetradecanoyl, anteiso-C15) | cytosol | 2.7.1.107 | SS9_RS13320 | -
IHXDGK: isohexadecanoyl-Diacylglycerol kinase | 1,2-Diisohexadecanoyl-sn-glycerol + ATP => ADP + H+ + 1,2-diisohexadecanoyl-sn-glycerol 3-phosphate (14-methyl-pentadecanoyl, iso-C16) | cytosol | 2.7.1.107 | SS9_RS13320 | -
IPDGK: isopentadecanoyl-Diacylglycerol kinase | 1,2-Diisopentadecanoyl-sn-glycerol + ATP => ADP + H+ + 1,2-diisopentadecanoyl-sn-glycerol 3-phosphate (13-methyl-tetradecanoyl, iso-C15) | cytosol | 2.7.1.107 | SS9_RS13320 | -
ITDGK: isotetradecanoyl-Diacylglycerol kinase | 1,2-Diisotetradecanoyl-sn-glycerol + ATP => ADP + H+ + 1,2-diisotetradecanoyl-sn-glycerol 3-phosphate (12-methyl-tridecanoyl, iso-C14) | cytosol | 2.7.1.107 | SS9_RS13320 | -